AGORA2 Streptococcus oralis SK100: Cholesterol metabolism
Organism: Streptococcus oralis SK100
4 reactions and 3 genes.

1. Dimethylallyltranstransferase (DMATT), EC 2.5.1.1
   Dimethylallyl diphosphate + Isopentenyl diphosphate -> Geranyl diphosphate + Diphosphate  (cytosol)
   Genes: unknown genes and HMPREF1114_RS04795
   Rhea 22411; KEGG R01658; MetaNetX MNXR97512

2. Geranyltranstransferase (GRTT), EC 2.5.1.10
   Geranyl diphosphate + Isopentenyl diphosphate -> Farnesyl diphosphate + Diphosphate  (cytosol)
   Genes: (unknown gene and HMPREF1114_RS04795 and unknown genes or HMPREF1114_RS04795
   Rhea 19364; KEGG R02003; MetaNetX MNXR99634

3. Farnesyltranstransferase (Trans, Trans, Cis-Geranylgeranyl Diphosphate-Generating) (FT), EC 2.5.1.-
   Farnesyl diphosphate + Isopentenyl diphosphate -> Diphosphate + trans,trans,cis-Geranylgeranyl diphosphate  (cytosol)
   Genes: HMPREF1114_RS12020
   MetaNetX MNXR99666

4. Squalene epoxidase (nad[c]) (SQLE)
   H+ + NADH + O2 + squalene -> (S)-2,3-epoxysqualene + H2O + NAD+  (cytosol)
   Genes: WP_000286399.1
   MetaNetX MNXR4898

Genes: HMPREF1114_RS04795, HMPREF1114_RS12020, WP_000286399.1